SRR9205683.asm1 (Gibbons-Lab/2021_microbiome_course_data): Terpenoid backbone biosynthesis
Organism: an organism or community that the file does not name
3 reactions and 3 genes.
The model file names no subsystems; reactions are grouped by the subsystem or pathway that their identifiers have in BiGG, VMH, KEGG or MetaCyc, so a group may be only a fragment of its pathway.

reaction | equation | compartment | EC | gene rule | PMID
Geranylgeranyltranstransferase | Geranylgeranyl diphosphate + Isopentenyl diphosphate -> All trans Pentaprenyl diphosphate + Diphosphate | cytosol | 2.5.1.81 | k141_23_96 or k141_73_9 | -
Trans pentaprenyltranstransferase | Isopentenyl diphosphate + All trans Pentaprenyl diphosphate -> All trans Hexaprenyl diphosphate + Diphosphate | cytosol | 2.5.1.- | k141_73_9 | -
2C-methyl-D-erythritol 2,4 cyclodiphosphate dehydratase | 2-C-methyl-D-erythritol 2,4-cyclodiphosphate + NADPH -> 1-hydroxy-2-methyl-2-(E)-butenyl 4-diphosphate + H2O + NADP+ | cytosol | - | k141_70_224 | -

Genes: k141_23_96, k141_73_9, k141_70_224